Folate metabolism in an organism or community that the file does not name
Subsystem of Genome-scale metabolic model for hepatocytes, iHepatocytes2322 (SysBioChalmers/EnzymeConstrained_humanModels), a genome-scale metabolic model of an organism or community that the file does not name. It holds 64 reactions and 23 genes.

1. HMR_3925, EC 1.5.1.34
   dihydrobiopterin + H+ + NADH <-> NAD+ + tetrahydrobiopterin  (cytosol)
   Genes: QDPR

2. HMR_4654, EC 1.5.1.3
   folate + H+ + NADH <-> dihydrofolate + NAD+  (cytosol)
   Genes: DHFR

3. HMR_4332, EC 1.5.1.3
   dihydrofolate + H+ + NADH <-> NAD+ + THF  (cytosol)
   Genes: DHFR

4. HMR_3972
   formaldehyde + THF -> 5,10-methylene-THF + H2O  (cytosol)

5. HMR_4442, EC 1.5.1.5
   5,10-methenyl-THF + NADPH <-> 5,10-methylene-THF + NADP+  (cytosol)
   Genes: MTHFD1

6. HMR_4446, EC 1.5.1.20
   5,10-methylene-THF + H+ + NADPH -> 5-methyl-THF + NADP+  (cytosol)
   Genes: MTHFR

7. HMR_4448, EC 1.5.1.20
   5,10-methylene-THF + H+ + NADH -> 5-methyl-THF + NAD+  (cytosol)
   Genes: MTHFR

8. HMR_8144, EC 1.5.1.5
   5,10-methenyl-THF + NADH <-> 5,10-methylene-THF + NAD+  (cytosol)
   Genes: MTHFD1 or ENSG00000244681

9. HMR_4333, EC 1.5.1.3
   dihydrofolate + H+ + NADPH <-> NADP+ + THF  (cytosol)
   Genes: DHFR

10. HMR_4338, EC 3.5.4.9, 6.3.4.3
   ATP + formate + THF -> 10-formyl-THF + ADP + Pi  (cytosol)
   Genes: MTHFD1 or ENSG00000182021

11. HMR_4336, EC 1.5.1.6
   10-formyl-THF + H2O + NADP+ -> CO2 + H+ + NADPH + THF  (cytosol)
   Genes: ALDH1L2 or ALDH1L1

12. HMR_8108, EC 6.3.2.17
   4 ATP + 4 glutamate + THF -> 4 ADP + pentaglutamyl-folate(THF) + 4 Pi  (cytosol)
   Genes: FPGS

13. HMR_8109, EC 6.3.2.17
   ATP + glutamate + pentaglutamyl-folate(THF) -> ADP + hexaglutamyl-folate(THF) + Pi  (cytosol)
   Genes: FPGS

14. HMR_8110, EC 6.3.2.17
   ATP + glutamate + hexaglutamyl-folate(THF) -> ADP + heptaglutamyl-folate(THF) + Pi  (cytosol)
   Genes: FPGS

15. HMR_4503, EC 3.5.4.9
   10-formyl-THF + H+ <-> 5,10-methenyl-THF + H2O  (cytosol)
   Genes: MTHFD1

16. HMR_3929, EC 4.3.1.4
   5,10-methenyl-THF + NH3 <-> 5-formiminotetrahydrofolate + H+  (cytosol)
   Genes: FTCD

17. HMR_7908, EC 6.3.2.17
   10-formyl-THF + 4 ATP + 4 glutamate -> 10-formyl-THF-glu(5) + 4 ADP + 4 Pi  (cytosol)
   Genes: FPGS

18. HMR_7910, EC 6.3.2.17
   10-formyl-THF-glu(5) + ATP + glutamate -> 10-formyl-THF-glu(6) + ADP + Pi  (cytosol)
   Genes: FPGS

19. HMR_7912, EC 6.3.2.17
   10-formyl-THF-glu(6) + ATP + glutamate -> 10-formyl-THF-glu(7) + ADP + Pi  (cytosol)
   Genes: FPGS

20. HMR_4655, EC 1.5.1.3
   folate + H+ + NADPH <-> dihydrofolate + NADP+  (cytosol)
   Genes: DHFR

21. HMR_8105, EC 6.3.2.17
   4 ATP + dihydrofolate + 4 glutamate -> 4 ADP + pentaglutamyl-folate(DHF) + 4 Pi  (cytosol)
   Genes: FPGS

22. HMR_8106, EC 6.3.2.17
   ATP + glutamate + pentaglutamyl-folate(DHF) -> ADP + hexaglutamyl-folate(DHF) + Pi  (cytosol)
   Genes: FPGS

23. HMR_8107, EC 6.3.2.17
   ATP + glutamate + hexaglutamyl-folate(DHF) -> ADP + heptaglutamyl-folate(DHF) + Pi  (cytosol)
   Genes: FPGS

24. HMR_4656, EC 1.5.1.3
   folate + H+ + NADPH -> dihydrofolate + NADP+  (mitochondrion)
   Genes: DHFR

25. HMR_4335, EC 1.5.1.3
   dihydrofolate + H+ + NADPH <-> NADP+ + THF  (mitochondrion)
   Genes: DHFR

26. HMR_3923, EC 1.8.1.4, 2.1.2.10
   glycine + NAD+ + THF -> 5,10-methylene-THF + CO2 + H+ + NADH + NH3  (mitochondrion)
   Genes: DLD or GCSH or AMT or GLDC

27. HMR_4440, EC 1.5.1.15
   5,10-methenyl-THF + NADH <-> 5,10-methylene-THF + NAD+  (mitochondrion)
   Genes: MTHFD2 or PRPF31 or MTHFD2L

28. HMR_4444, EC 1.5.1.5
   5,10-methenyl-THF + NADPH <-> 5,10-methylene-THF + NADP+  (mitochondrion)
   Genes: MTHFD2

29. HMR_4340, EC 3.5.4.9, 6.3.4.3
   ATP + formate + THF -> 10-formyl-THF + ADP + Pi  (mitochondrion)
   Genes: MTHFD2 or MTHFD1L or MTHFD2L

30. HMR_4505, EC 3.5.4.9
   10-formyl-THF + H+ <-> 5,10-methenyl-THF + H2O  (mitochondrion)
   Genes: MTHFD2 or MTHFD1L or MTHFD2L

31. HMR_4665, EC 2.1.2.10
   5,10-methenyl-THF + H2O -> 5-formyl-THF + H+  (mitochondrion)
   Genes: AMT

32. HMR_4666, EC 6.3.3.2
   5-formyl-THF + ATP + H+ -> 5,10-methenyl-THF + ADP + Pi  (mitochondrion)
   Genes: MTHFS

33. HMR_7909, EC 6.3.2.17
   10-formyl-THF + 4 ATP + 4 glutamate -> 10-formyl-THF-glu(5) + 4 ADP + 4 Pi  (mitochondrion)
   Genes: FPGS

34. HMR_7911, EC 6.3.2.17
   10-formyl-THF-glu(5) + ATP + glutamate -> 10-formyl-THF-glu(6) + ADP + Pi  (mitochondrion)
   Genes: FPGS

35. HMR_7913, EC 6.3.2.17
   10-formyl-THF-glu(6) + ATP + glutamate -> 10-formyl-THF-glu(7) + ADP + Pi  (mitochondrion)
   Genes: FPGS

36. HMR_8115, EC 6.3.2.17
   4 ATP + 4 glutamate + THF -> 4 ADP + pentaglutamyl-folate(THF) + 4 Pi  (mitochondrion)
   Genes: FPGS

37. HMR_8116, EC 6.3.2.17
   ATP + glutamate + pentaglutamyl-folate(THF) -> ADP + hexaglutamyl-folate(THF) + Pi  (mitochondrion)
   Genes: FPGS

38. HMR_8117, EC 6.3.2.17
   ATP + glutamate + hexaglutamyl-folate(THF) -> ADP + heptaglutamyl-folate(THF) + Pi  (mitochondrion)
   Genes: FPGS

39. HMR_8112, EC 6.3.2.17
   4 ATP + dihydrofolate + 4 glutamate -> 4 ADP + pentaglutamyl-folate(DHF) + 4 Pi  (mitochondrion)
   Genes: FPGS

40. HMR_8113, EC 6.3.2.17
   ATP + glutamate + pentaglutamyl-folate(DHF) -> ADP + hexaglutamyl-folate(DHF) + Pi  (mitochondrion)
   Genes: FPGS

41. HMR_8114, EC 6.3.2.17
   ATP + glutamate + hexaglutamyl-folate(DHF) -> ADP + heptaglutamyl-folate(DHF) + Pi  (mitochondrion)
   Genes: FPGS

42. HMR_7145, EC 4.1.99.18
   GTP + H2O -> cPMP + PPi  (cytosol)
   Genes: MOCS1

43. HMR_7146
   cPMP + 2 PAPS -> molybdopterin + 2 PAP  (cytosol)
   Genes: MOCS2

44. HMR_7147, EC 2.7.7.75
   ATP + molybdopterin -> adenylated molybdopterin + PPi  (cytosol)
   Genes: GPHN

45. HMR_7922, EC 3.4.19.9
   10-formyl-THF-glu(7) + H2O -> 10-formyl-THF-glu(6) + glutamate  (compartment s)
   Genes: GGH

46. HMR_7921, EC 3.4.19.9
   10-formyl-THF-glu(6) + H2O -> 10-formyl-THF-glu(5) + glutamate  (compartment s)
   Genes: GGH

47. HMR_7920, EC 3.4.19.9
   10-formyl-THF-glu(5) + 4 H2O -> 10-formyl-THF + 4 glutamate  (compartment s)
   Genes: GGH

48. HMR_7925, EC 3.4.19.9
   10-formyl-THF-glu(7) + H2O -> 10-formyl-THF-glu(6) + glutamate  (compartment l)
   Genes: GGH

49. HMR_7919, EC 3.4.19.9
   10-formyl-THF-glu(6) + H2O -> 10-formyl-THF-glu(5) + glutamate  (compartment l)
   Genes: GGH

50. HMR_7916, EC 3.4.19.9
   10-formyl-THF-glu(5) + 4 H2O -> 10-formyl-THF + 4 glutamate  (compartment l)
   Genes: GGH

51. HMR_8139, EC 3.4.19.9
   H2O + heptaglutamyl-folate(DHF) -> glutamate + hexaglutamyl-folate(DHF)  (compartment s)
   Genes: GGH

52. HMR_8135, EC 3.4.19.9
   H2O + hexaglutamyl-folate(DHF) -> glutamate + pentaglutamyl-folate(DHF)  (compartment s)
   Genes: GGH

53. HMR_8129, EC 3.4.19.9
   4 H2O + pentaglutamyl-folate(DHF) -> dihydrofolate + 4 glutamate  (compartment s)
   Genes: GGH

54. HMR_8140, EC 3.4.19.9
   H2O + heptaglutamyl-folate(DHF) -> glutamate + hexaglutamyl-folate(DHF)  (compartment l)
   Genes: GGH

55. HMR_8136, EC 3.4.19.9
   H2O + hexaglutamyl-folate(DHF) -> glutamate + pentaglutamyl-folate(DHF)  (compartment l)
   Genes: GGH

56. HMR_8130, EC 3.4.19.9
   4 H2O + pentaglutamyl-folate(DHF) -> dihydrofolate + 4 glutamate  (compartment l)
   Genes: GGH

57. HMR_8141, EC 3.4.19.9
   H2O + heptaglutamyl-folate(THF) -> glutamate + hexaglutamyl-folate(THF)  (compartment s)
   Genes: GGH

58. HMR_8137, EC 3.4.19.9
   H2O + hexaglutamyl-folate(THF) -> glutamate + pentaglutamyl-folate(THF)  (compartment s)
   Genes: GGH

59. HMR_8132, EC 3.4.19.9
   4 H2O + pentaglutamyl-folate(THF) -> 4 glutamate + THF  (compartment s)
   Genes: GGH

60. HMR_8142, EC 3.4.19.9
   H2O + heptaglutamyl-folate(THF) -> glutamate + hexaglutamyl-folate(THF)  (compartment l)
   Genes: GGH

61. HMR_8138, EC 3.4.19.9
   H2O + hexaglutamyl-folate(THF) -> glutamate + pentaglutamyl-folate(THF)  (compartment l)
   Genes: GGH

62. HMR_8133, EC 3.4.19.9
   4 H2O + pentaglutamyl-folate(THF) -> 4 glutamate + THF  (compartment l)
   Genes: GGH

63. HMR_8143, EC 6.3.3.2
   5-formyl-THF + ATP + H+ -> 5,10-methenyl-THF + ADP + Pi  (cytosol)
   Genes: MTHFS

64. HMR_8758, EC 1.5.1.6
   formate + NAD+ -> CO2 + H+ + NADH  (cytosol)
   Genes: ALDH1L2 or ALDH1L1